Vitamin B12 metabolism in Homo sapiens
Subsystem of ecModel (SysBioChalmers/EnzymeConstrained_humanModels), a genome-scale metabolic model of Homo sapiens. It holds 15 reactions and 2 genes.

1. HMR_8613
   2 aquacob(III)alamin + H+ + NADH → 2 cob(II)alamin + 2 H2O + NAD+  (cytosol)

2. (arm) (arm_HMR_8615)
   ATP + cob(II)alamin + H+ → pmet_HMR_8615  (mitochondria)
   Genes: MMAB or ENSG00000151611

3. (No1) (HMR_8615No1)
   pmet_HMR_8615 [mitochondria] + 9.3339e-07 prot_Q96EY8 [extracellular] → cob(I)alamin [mitochondria] + triphosphate [mitochondria]
   Genes: MMAB

4. (arm) (arm_HMR_8616)
   ATP + cob(I)alamin + H+ → pmet_HMR_8616  (mitochondria)
   Genes: MMAB or ENSG00000151611

5. (No1) (HMR_8616No1)
   9.3339e-07 prot_Q96EY8 [extracellular] + pmet_HMR_8616 [mitochondria] → cobamide-coenzyme [mitochondria] + triphosphate [mitochondria]
   Genes: MMAB

6. (reversible) (arm) (arm_HMR_8616_REV)
   cobamide-coenzyme + triphosphate → pmet_HMR_8616_REV  (mitochondria)
   Genes: MMAB or ENSG00000151611

7. (reversible) (No1) (HMR_8616_REVNo1)
   9.3339e-07 prot_Q96EY8 [extracellular] + pmet_HMR_8616_REV [mitochondria] → ATP [mitochondria] + cob(I)alamin [mitochondria] + H+ [mitochondria]
   Genes: MMAB

8. Cob(I)Alamin Adenosyltransferase, Mitochondrial (No1) (CBLATmNo1)
   ATP [mitochondria] + cob(I)alamin [mitochondria] + H+ [mitochondria] + 2.1368e-06 prot_Q8IVH4 [extracellular] → cobamide-coenzyme [mitochondria] + triphosphate [mitochondria]
   Genes: ENSG00000151611

9. Cob(I)Alamin Adenosyltransferase, Mitochondrial (reversible) (No1) (CBLATm_REVNo1)
   cobamide-coenzyme [mitochondria] + triphosphate [mitochondria] + 2.1204e-06 prot_Q8IVH4 [extracellular] → ATP [mitochondria] + cob(I)alamin [mitochondria] + H+ [mitochondria]
   Genes: ENSG00000151611

10. (reversible) (arm) (arm_HMR_8615_REV)
   cob(I)alamin + triphosphate → pmet_HMR_8615_REV  (mitochondria)
   Genes: MMAB or ENSG00000151611

11. (reversible) (No1) (HMR_8615_REVNo1)
   9.3339e-07 prot_Q96EY8 [extracellular] + pmet_HMR_8615_REV [mitochondria] → ATP [mitochondria] + cob(II)alamin [mitochondria] + H+ [mitochondria]
   Genes: MMAB

12. (reversible) (No2) (HMR_8615_REVNo2)
   2.1204e-06 prot_Q8IVH4 [extracellular] + pmet_HMR_8615_REV [mitochondria] → ATP [mitochondria] + cob(II)alamin [mitochondria] + H+ [mitochondria]
   Genes: ENSG00000151611

13. (reversible) (No2) (HMR_8616_REVNo2)
   2.1204e-06 prot_Q8IVH4 [extracellular] + pmet_HMR_8616_REV [mitochondria] → ATP [mitochondria] + cob(I)alamin [mitochondria] + H+ [mitochondria]
   Genes: ENSG00000151611

14. (No2) (HMR_8616No2)
   2.1368e-06 prot_Q8IVH4 [extracellular] + pmet_HMR_8616 [mitochondria] → cobamide-coenzyme [mitochondria] + triphosphate [mitochondria]
   Genes: ENSG00000151611

15. (No2) (HMR_8615No2)
   pmet_HMR_8615 [mitochondria] + 2.1368e-06 prot_Q8IVH4 [extracellular] → cob(I)alamin [mitochondria] + triphosphate [mitochondria]
   Genes: ENSG00000151611

Genes: MMAB, ENSG00000151611